Pathway: Biosynthesis of various plant secondary metabolites - Staphylococcus aureus M1 (MRSA)
KEGG pathway saum00999
Organism: Staphylococcus aureus M1 (MRSA) (Prokaryotes > Bacteria > Bacilli > Staphylococcus)
Genes are placed on KEGG's reference pathway by orthology. The organism may not use every step.
Class: Metabolism > Biosynthesis of other secondary metabolites

[Reactions]
  L-Methionine => S-Adenosyl-L-methionine. Orthophosphate + Diphosphate + S-Adenosyl-L-methionine <=> ATP + L-Methionine + H2O (R00177, EC 2.5.1.6). Catalysed by S-adenosylmethionine synthetase: BN843_17920.
  3-Dehydroshikimate => 3,5-Dehydroshikimate. 3-Dehydroshikimate + NADP+ <=> 3,5-Dehydroshikimate + NADPH + H+ (R12885, EC 1.1.1.25). Catalysed by shikimate dehydrogenase: BN843_15990.
